One subsystem of B_fragilis_HM_20 (behzadk/ParaGEM), a genome-scale metabolic model of an organism or community that the file does not name: 42 reactions and 21 genes.
The model file names no subsystems; reactions are grouped by the subsystem or pathway that their identifiers have in BiGG, VMH, KEGG or MetaCyc, so a group may be only a fragment of its pathway.

reaction | equation | compartment | EC | gene rule | PMID
Acetaldehyde reversible transport | Acetaldehyde [extracellular space] ⇌ Acetaldehyde [cytosol] | several | - | none (spontaneous) | -
Acetate reversible transport via proton symport | Acetate [extracellular space] + H+ [extracellular space] ⇌ Acetate [cytosol] + H+ [cytosol] | several | - | - | -
Adenine transport in via proton symport | Adenine [extracellular space] + H+ [extracellular space] → Adenine [cytosol] + H+ [cytosol] | several | - | EFR54957_1 | -
L alanine reversible transport via proton symport | L-Alanine [extracellular space] + H+ [extracellular space] ⇌ L-Alanine [cytosol] + H+ [cytosol] | several | - | EFR54954_1 | -
D arabinose reversible transport | D Arabinose [extracellular space] ⇌ D Arabinose [cytosol] | several | - | - | -
L arganine reversible transport via proton symport | L-Arginine [extracellular space] + H+ [extracellular space] → L-Arginine [cytosol] + H+ [cytosol] | several | - | EFR51316_1 | -
L-asparate transport via proton symport (3 H) | L-Aspartate [extracellular space] + 3 H+ [extracellular space] → L-Aspartate [cytosol] + 3 H+ [cytosol] | several | - | EFR55575_1 | -
Choline transport via proton symport | Choline [extracellular space] + H+ [extracellular space] ⇌ Choline [cytosol] + H+ [cytosol] | several | - | - | -
CO2 transporter via diffusion | CO2 [extracellular space] ⇌ CO2 [cytosol] | several | - | none (spontaneous) | -
Deoxyadenosine transport in via proton symport | Deoxyadenosine [extracellular space] + H+ [extracellular space] → Deoxyadenosine [cytosol] + H+ [cytosol] | several | - | EFR51664_1 | -
Deoxycytidine transport in via proton symport | Deoxycytidine [extracellular space] + H+ [extracellular space] → Deoxycytidine [cytosol] + H+ [cytosol] | several | - | EFR51664_1 | -
Deoxyguanosine transport in via proton symport | Deoxyguanosine [extracellular space] + H+ [extracellular space] → Deoxyguanosine [cytosol] + H+ [cytosol] | several | - | EFR51664_1 | -
Deoxyinosine transport in via proton symport | Deoxyinosine [extracellular space] + H+ [extracellular space] → Deoxyinosine [cytosol] + H+ [cytosol] | several | - | EFR51664_1 | -
D lactate transport via proton symport | H+ [extracellular space] + D-Lactate [extracellular space] ⇌ H+ [cytosol] + D-Lactate [cytosol] | several | - | EFR52257_1 | -
Deoxyuridine transport in via proton symport | Deoxyuridine [extracellular space] + H+ [extracellular space] → Deoxyuridine [cytosol] + H+ [cytosol] | several | - | EFR51664_1 | -
Ethanolamine transport via diffusion  extracellular | Ethanolamine [extracellular space] ⇌ Ethanolamine [cytosol] | several | - | - | -
L-fucose transport via proton symport | L-Fucose [extracellular space] + H+ [extracellular space] ⇌ L-Fucose [cytosol] + H+ [cytosol] | several | - | EFR54049_1 | -
Fumarate transport via proton symport (3 H) | Fumarate [extracellular space] + 3 H+ [extracellular space] → Fumarate [cytosol] + 3 H+ [cytosol] | several | - | EFR55575_1 | -
D-glucose transport in via proton symport | D-Glucose [extracellular space] + H+ [extracellular space] → D-Glucose [cytosol] + H+ [cytosol] | several | - | EFR54771_1 | -
Glycolate transport via proton symport, reversible | Glycolate [extracellular space] + H+ [extracellular space] ⇌ Glycolate [cytosol] + H+ [cytosol] | several | - | - | -
Guanosine transport in via proton symport | Guanosine [extracellular space] + H+ [extracellular space] → Guanosine [cytosol] + H+ [cytosol] | several | - | EFR51664_1 | -
Guanine reversible transport via proton symport | Guanine [extracellular space] + H+ [extracellular space] → Guanine [cytosol] + H+ [cytosol] | several | - | EFR54957_1 | -
Guanine transport | Guanine [extracellular space] ⇌ Guanine [cytosol] | several | - | - | -
H2O transport via diffusion | H2O [extracellular space] ⇌ H2O [cytosol] | several | - | none (spontaneous) | -
H2St | Hydrogen sulfide [extracellular space] ⇌ Hydrogen sulfide [cytosol] | several | - | none (spontaneous) | -
Potassium reversible transport  via proton symport | H+ [extracellular space] + Potassium [extracellular space] → H+ [cytosol] + Potassium [cytosol] | several | - | EFR51510_1 or EFR51839_1 or EFR51892_1 or EFR55884_1 or (EFR51838_1 and EFR51839_1) | -
Lactose transport via proton symport | H+ [extracellular space] + Lactose [extracellular space] ⇌ H+ [cytosol] + Lactose [cytosol] | several | - | - | -
Malate transport via proton symport (3 H) | 3 H+ [extracellular space] + L-Malate [extracellular space] → 3 H+ [cytosol] + L-Malate [cytosol] | several | - | EFR55575_1 | -
Maltotetraose transport via ABC system | ATP [cytosol] + H2O [cytosol] + Maltotetraose [extracellular space] → ADP [cytosol] + H+ [cytosol] + Maltotetraose [cytosol] + Phosphate [cytosol] | several | 3.6.3 | - | -
Sodium proton antiporter  HNA is 11 | Sodium [cytosol] + H+ [extracellular space] → H+ [cytosol] + Sodium [extracellular space] | several | - | EFR51938_1 or EFR53068_1 or EFR53402_1 or EFR53585_1 | -
Ammonia reversible transport | Ammonium [extracellular space] ⇌ Ammonium [cytosol] | several | - | none (spontaneous) | -
NMN permease | NMN [extracellular space] → NMN [cytosol] | several | - | EFR53658_1 | -
NO transport (diffusion) | Nitric oxide [extracellular space] ⇌ Nitric oxide [cytosol] | several | - | - | -
L proline reversible transport via proton symport | H+ [extracellular space] + L-Proline [extracellular space] ⇌ H+ [cytosol] + L-Proline [cytosol] | several | - | EFR54548_1 | -
SO4t4 2 | 2 Sodium [extracellular space] + Sulfate [extracellular space] → 2 Sodium [cytosol] + Sulfate [cytosol] | several | - | EFR51975_1 | -
Spermidine transport out via proton antiport | Spermidine [cytosol] + H+ [extracellular space] → H+ [cytosol] + Spermidine [extracellular space] | several | - | - | -
Succintate transport via proton symport (3 H) | 3 H+ [extracellular space] + Succinate [extracellular space] → 3 H+ [cytosol] + Succinate [cytosol] | several | - | EFR55575_1 | -
Succinate transport via proton symport | H+ [extracellular space] + Succinate [extracellular space] ⇌ H+ [cytosol] + Succinate [cytosol] | several | - | EFR55575_1 | -
Uracil transport via facilated diffusion | Uracil [extracellular space] ⇌ Uracil [cytosol] | several | - | EFR53069_1 | -
Uridine transport in via proton symport | H+ [extracellular space] + Uridine [extracellular space] → H+ [cytosol] + Uridine [cytosol] | several | - | EFR51664_1 | -
Xanthosine transport in via proton symport | H+ [extracellular space] + Xanthosine [extracellular space] ⇌ H+ [cytosol] + Xanthosine [cytosol] | several | - | EFR51664_1 | -
Butyrate transport via proton symport, reversible | Butyrate (n-C4:0) [extracellular space] + H+ [extracellular space] ⇌ Butyrate (n-C4:0) [cytosol] + H+ [cytosol] | several | - | - | -

Subsystem: Transport, extracellular